One subsystem of CH13-bin.12 (IdunBurgos/Enrichment_cultures_GEM_analysis), a genome-scale metabolic model of an organism or community that the file does not name: 24 reactions and 25 genes.
The model file names no subsystems; reactions are grouped by the subsystem or pathway that their identifiers have in BiGG, VMH, KEGG or MetaCyc, so a group may be only a fragment of its pathway.

1. Adenylosuccinate synthase, EC 6.3.4.4
   L-Aspartate + GTP + IMP => N6-(1,2-Dicarboxyethyl)-AMP + GDP + 2 H+ + Phosphate  (cytosol)
   Genes: gene1439

2. Adenylsuccinate lyase, EC 4.3.2.2
   N6-(1,2-Dicarboxyethyl)-AMP <=> AMP + Fumarate  (cytosol)
   Genes: gene2294

3. Adenylosuccinate lyase, EC 4.3.2.2
   (S)-2-[5-Amino-1-(5-phospho-D-ribosyl)imidazole-4-carboxamido]succinate <=> 5-Amino-1-(5-Phospho-D-ribosyl)imidazole-4-carboxamide + Fumarate  (cytosol)
   Genes: gene2294

4. Phosphoribosylaminoimidazolecarboxamide formyltransferase, EC 2.1.2.3
   10-Formyltetrahydrofolate + 5-Amino-1-(5-Phospho-D-ribosyl)imidazole-4-carboxamide <=> 5-Formamido-1-(5-phospho-D-ribosyl)imidazole-4-carboxamide + 5,6,7,8-Tetrahydrofolate  (cytosol)
   Genes: gene1037

5. IMP cyclohydrolase, EC 2.1.2.3, 3.5.4.10
   H2O + IMP <=> 5-Formamido-1-(5-phospho-D-ribosyl)imidazole-4-carboxamide  (cytosol)
   Genes: gene1037

6. Phosphoribosylglycinamide formyltransferase, EC 2.1.2.2
   10-Formyltetrahydrofolate + N1-(5-Phospho-D-ribosyl)glycinamide <=> N2-Formyl-N1-(5-phospho-D-ribosyl)glycinamide + H+ + 5,6,7,8-Tetrahydrofolate  (cytosol)
   Genes: gene1256 or gene1616

7. Phosphoribosylformylglycinamidine synthase, EC 6.3.5.3
   ATP + N2-Formyl-N1-(5-phospho-D-ribosyl)glycinamide + L-Glutamine + H2O => ADP + 2-(Formamido)-N1-(5-phospho-D-ribosyl)acetamidine + L-Glutamate + 2 H+ + Phosphate  (cytosol)
   Genes: gene1050

8. Phosphoribosylaminoimidazole synthase, EC 6.3.3.1
   ATP + 2-(Formamido)-N1-(5-phospho-D-ribosyl)acetamidine => ADP + 5-amino-1-(5-phospho-D-ribosyl)imidazole + H+ + Phosphate  (cytosol)
   Genes: gene1616 or gene2107

9. Fumarate dependent DHORD, EC 1.3.98.1
   (S)-Dihydroorotate + Fumarate => Orotate + Succinate  (cytosol)
   Genes: gene864

10. Orotate phosphoribosyltransferase, EC 2.4.2.10
   Orotidine 5'-phosphate + Diphosphate <=> Orotate + 5-Phospho-alpha-D-ribose 1-diphosphate  (cytosol)
   Genes: gene582

11. Glutamine phosphoribosyldiphosphate amidotransferase, EC 2.4.2.14
   L-Glutamine + H2O + 5-Phospho-alpha-D-ribose 1-diphosphate => L-Glutamate + Diphosphate + 5-Phospho-beta-D-ribosylamine  (cytosol)
   Genes: gene2049

12. Phosphoribosylglycinamide synthase, EC 6.3.4.13
   ATP + Glycine + 5-Phospho-beta-D-ribosylamine <=> ADP + N1-(5-Phospho-D-ribosyl)glycinamide + H+ + Phosphate  (cytosol)
   Genes: gene1616

13. GAR transformylase-T, EC 2.1.2.-
   ATP + Formate + N1-(5-Phospho-D-ribosyl)glycinamide => ADP + N2-Formyl-N1-(5-phospho-D-ribosyl)glycinamide + H+ + Phosphate  (cytosol)
   Genes: gene578

14. Aspartate carbamoyltransferase, EC 2.1.3.2
   L-Aspartate + Carbamoyl phosphate => N-Carbamoyl-L-aspartate + H+ + Phosphate  (cytosol)
   Genes: gene394 or (gene394 and gene395)

15. Dihydroorotase, EC 3.5.2.3
   (S)-Dihydroorotate + H2O <=> N-Carbamoyl-L-aspartate + H+  (cytosol)
   Genes: gene395 or gene609

16. CTP synthase (glutamine), EC 6.3.4.2
   ATP + L-Glutamine + H2O + UTP => ADP + CTP + L-Glutamate + 2 H+ + Phosphate  (cytosol)
   Genes: gene1758

17. Dihydoorotic acid dehydrogenase (quinone8)
   (S)-Dihydroorotate + Ubiquinone-8 => Orotate + Ubiquinol-8  (cytosol)
   Genes: gene864

18. IMP dehydrogenase, EC 1.1.1.205
   H2O + IMP + Nicotinamide adenine dinucleotide => H+ + Nicotinamide adenine dinucleotide - reduced + Xanthosine 5'-phosphate  (cytosol)
   Genes: gene1533

19. GMP synthase, EC 6.3.5.2
   ATP + Ammonium + Xanthosine 5'-phosphate => AMP + GMP + 2 H+ + Diphosphate  (cytosol)
   Genes: gene1272 or gene1816

20. Guanylate kinase  GMPdATP, EC 2.7.4.8
   DATP + GMP <=> DADP + GDP  (cytosol)
   Genes: gene337

21. GMP synthase, EC 6.3.5.2
   ATP + L-Glutamine + H2O + Xanthosine 5'-phosphate => AMP + L-Glutamate + GMP + 2 H+ + Diphosphate  (cytosol)
   Genes: gene1272 or gene1816

22. Orotidine-5'-phosphate decarboxylase, EC 4.1.1.23
   H+ + Orotidine 5'-phosphate => CO2 + UMP  (cytosol)
   Genes: gene28

23. Phosphoribosylaminoimidazolesuccinocarboxamide synthase, EC 6.3.2.6
   5-amino-1-(5-phospho-D-ribosyl)imidazole-4-carboxylate + L-Aspartate + ATP => (S)-2-[5-Amino-1-(5-phospho-D-ribosyl)imidazole-4-carboxamido]succinate + ADP + H+ + Phosphate  (cytosol)
   Genes: gene1078

24. YUMP synthetase
   Alpha-D-Ribose 5-phosphate + Uracil <=> H2O + Pseudouridine 5 phosphate  (cytosol)
   Genes: gene175 or (gene1085 and gene190 and gene2074)

Subsystem: Purine and Pyrimidine Biosynthesis